Reactions with no subsystem in Saccharomyces cerevisiae S288C (part 17 of 120)
Subsystem of modelSCE_galactosidase (edkerk/pcSecYeastSpecies), a genome-scale metabolic model of Saccharomyces cerevisiae S288C. It holds 21264 reactions and 874 genes.

reaction | equation | compartment | EC | gene rule | PMID
PE (1-16:0, 2-18:1) diacylglycerol (1-18:0, 2-16:1) acyltransferase, ER membrane | diglyceride (1-18:0, 2-16:1) + phosphatidylethanolamine (1-16:0, 2-18:1) → triglyceride (1-18:0, 2-16:1, 3-18:1) + 1-acylglycerophosphoethanolamine (16:0) | endoplasmic reticulum membrane | - | LRO1 | -
PC (1-16:1, 2-18:1) diacylglycerol (1-18:0, 2-16:1) acyltransferase, ER membrane | triglyceride (1-18:0, 2-16:1, 3-18:1) + 1-acylglycerophosphocholine (16:1) → diglyceride (1-18:0, 2-16:1) + phosphatidylcholine (1-16:1, 2-18:1) | endoplasmic reticulum membrane | - | LRO1 | -
PE (1-16:1, 2-18:1) diacylglycerol (1-18:0, 2-16:1) acyltransferase, ER membrane | diglyceride (1-18:0, 2-16:1) + phosphatidylethanolamine (1-16:1, 2-18:1) → triglyceride (1-18:0, 2-16:1, 3-18:1) + 1-acylglycerophosphoethanolamine (16:1) | endoplasmic reticulum membrane | - | LRO1 | -
PC (1-18:0, 2-18:1) diacylglycerol (1-18:0, 2-16:1) acyltransferase, ER membrane | triglyceride (1-18:0, 2-16:1, 3-18:1) + 1-acylglycerophosphocholine (18:0) → diglyceride (1-18:0, 2-16:1) + phosphatidylcholine (1-18:0, 2-18:1) | endoplasmic reticulum membrane | - | LRO1 | -
PE (1-18:0, 2-18:1) diacylglycerol (1-18:0, 2-16:1) acyltransferase, ER membrane | diglyceride (1-18:0, 2-16:1) + phosphatidylethanolamine (1-18:0, 2-18:1) → triglyceride (1-18:0, 2-16:1, 3-18:1) + 1-acylglycerophosphoethanolamine (18:0) | endoplasmic reticulum membrane | - | LRO1 | -
PE (1-18:1, 2-18:1) diacylglycerol (1-18:0, 2-16:1) acyltransferase, ER membrane | diglyceride (1-18:0, 2-16:1) + phosphatidylethanolamine (1-18:1, 2-18:1) → triglyceride (1-18:0, 2-16:1, 3-18:1) + 1-acylglycerophosphoethanolamine (18:1) | endoplasmic reticulum membrane | - | LRO1 | -
PE (1-18:1, 2-18:1) diacylglycerol (1-16:1, 2-18:1) acyltransferase, ER membrane | triglyceride (1-16:1, 2-18:1, 3-18:1) + 1-acylglycerophosphoethanolamine (18:1) → diglyceride (1-16:1, 2-18:1) + phosphatidylethanolamine (1-18:1, 2-18:1) | endoplasmic reticulum membrane | - | LRO1 | -
cholinephosphotransferase (1-16:1, 2-18:1), ER membrane | diglyceride (1-16:1, 2-18:1) + CDP-choline → H+ + CMP + phosphatidylcholine (1-16:1, 2-18:1) | endoplasmic reticulum membrane | - | EPT1 | -
PC (1-16:1, 2-18:1) diacylglycerol (1-16:1, 2-16:1) acyltransferase, ER membrane | diglyceride (1-16:1, 2-16:1) + phosphatidylcholine (1-16:1, 2-18:1) → triglyceride (1-16:1, 2-16:1, 3-18:1) + 1-acylglycerophosphocholine (16:1) | endoplasmic reticulum membrane | - | LRO1 | -
PC (1-16:1, 2-18:1) diacylglycerol (1-18:1, 2-16:1) acyltransferase, ER membrane | triglyceride (1-18:1, 2-16:1, 3-18:1) + 1-acylglycerophosphocholine (16:1) → diglyceride (1-18:1, 2-16:1) + phosphatidylcholine (1-16:1, 2-18:1) | endoplasmic reticulum membrane | - | LRO1 | -
PE (1-16:0, 2-18:1) diacylglycerol (1-18:1, 2-16:1) acyltransferase, ER membrane | diglyceride (1-18:1, 2-16:1) + phosphatidylethanolamine (1-16:0, 2-18:1) → triglyceride (1-18:1, 2-16:1, 3-18:1) + 1-acylglycerophosphoethanolamine (16:0) | endoplasmic reticulum membrane | - | LRO1 | -
PC (1-16:0, 2-18:1) diacylglycerol (1-18:1, 2-16:1) acyltransferase, ER membrane | triglyceride (1-18:1, 2-16:1, 3-18:1) + 1-acylglycerophosphocholine (16:0) → diglyceride (1-18:1, 2-16:1) + phosphatidylcholine (1-16:0, 2-18:1) | endoplasmic reticulum membrane | - | LRO1 | -
PE (1-16:1, 2-18:1) diacylglycerol (1-18:1, 2-16:1) acyltransferase, ER membrane | diglyceride (1-18:1, 2-16:1) + phosphatidylethanolamine (1-16:1, 2-18:1) → triglyceride (1-18:1, 2-16:1, 3-18:1) + 1-acylglycerophosphoethanolamine (16:1) | endoplasmic reticulum membrane | - | LRO1 | -
PC (1-18:0, 2-18:1) diacylglycerol (1-18:1, 2-16:1) acyltransferase, ER membrane | triglyceride (1-18:1, 2-16:1, 3-18:1) + 1-acylglycerophosphocholine (18:0) → diglyceride (1-18:1, 2-16:1) + phosphatidylcholine (1-18:0, 2-18:1) | endoplasmic reticulum membrane | - | LRO1 | -
PE (1-18:0, 2-18:1) diacylglycerol (1-18:1, 2-16:1) acyltransferase, ER membrane | diglyceride (1-18:1, 2-16:1) + phosphatidylethanolamine (1-18:0, 2-18:1) → triglyceride (1-18:1, 2-16:1, 3-18:1) + 1-acylglycerophosphoethanolamine (18:0) | endoplasmic reticulum membrane | - | LRO1 | -
PE (1-18:1, 2-18:1) diacylglycerol (1-18:1, 2-16:1) acyltransferase, ER membrane | diglyceride (1-18:1, 2-16:1) + phosphatidylethanolamine (1-18:1, 2-18:1) → triglyceride (1-18:1, 2-16:1, 3-18:1) + 1-acylglycerophosphoethanolamine (18:1) | endoplasmic reticulum membrane | - | LRO1 | -
PE (1-18:1, 2-18:1) diacylglycerol (1-18:0, 2-18:1) acyltransferase, ER membrane | triglyceride (1-18:0, 2-18:1, 3-18:1) + 1-acylglycerophosphoethanolamine (18:1) → diglyceride (1-18:0, 2-18:1) + phosphatidylethanolamine (1-18:1, 2-18:1) | endoplasmic reticulum membrane | - | LRO1 | -
cholinephosphotransferase (1-18:0, 2-18:1), ER membrane | diglyceride (1-18:0, 2-18:1) + CDP-choline → H+ + CMP + phosphatidylcholine (1-18:0, 2-18:1) | endoplasmic reticulum membrane | - | EPT1 | -
PC (1-18:0, 2-18:1) diacylglycerol (1-16:1, 2-16:1) acyltransferase, ER membrane | diglyceride (1-16:1, 2-16:1) + phosphatidylcholine (1-18:0, 2-18:1) → triglyceride (1-16:1, 2-16:1, 3-18:1) + 1-acylglycerophosphocholine (18:0) | endoplasmic reticulum membrane | - | LRO1 | -
PC (1-18:0, 2-16:1) diacylglycerol (1-16:0, 2-18:1) acyltransferase, ER membrane | triglyceride (1-16:0, 2-18:1, 3-16:1) + 1-acylglycerophosphocholine (18:0) → diglyceride (1-16:0, 2-18:1) + phosphatidylcholine (1-18:0, 2-16:1) | endoplasmic reticulum membrane | - | LRO1 | -
cholinephosphotransferase (1-16:0, 2-18:1), ER membrane | diglyceride (1-16:0, 2-18:1) + CDP-choline → H+ + CMP + phosphatidylcholine (1-16:0, 2-18:1) | endoplasmic reticulum membrane | - | CPT1 | -
PC (1-16:0, 2-18:1) diacylglycerol (1-18:0, 2-16:1) acyltransferase, ER membrane | diglyceride (1-18:0, 2-16:1) + phosphatidylcholine (1-16:0, 2-18:1) → triglyceride (1-18:0, 2-16:1, 3-18:1) + 1-acylglycerophosphocholine (16:0) | endoplasmic reticulum membrane | - | LRO1 | -
PC (1-16:0, 2-16:1) diacylglycerol (1-16:0, 2-18:1) acyltransferase, ER membrane | triglyceride (1-16:0, 2-18:1, 3-16:1) + 1-acylglycerophosphocholine (16:0) → diglyceride (1-16:0, 2-18:1) + phosphatidylcholine (1-16:0, 2-16:1) | endoplasmic reticulum membrane | - | LRO1 | -
PE (1-16:0, 2-16:1) diacylglycerol (1-16:0, 2-18:1) acyltransferase, ER membrane | diglyceride (1-16:0, 2-18:1) + phosphatidylethanolamine (1-16:0, 2-16:1) → triglyceride (1-16:0, 2-18:1, 3-16:1) + 1-acylglycerophosphoethanolamine (16:0) | endoplasmic reticulum membrane | - | LRO1 | -
PC (1-16:1, 2-16:1) diacylglycerol (1-16:0, 2-18:1) acyltransferase, ER membrane | triglyceride (1-16:0, 2-18:1, 3-16:1) + 1-acylglycerophosphocholine (16:1) → diglyceride (1-16:0, 2-18:1) + phosphatidylcholine (1-16:1, 2-16:1) | endoplasmic reticulum membrane | - | LRO1 | -
PE (1-16:1, 2-16:1) diacylglycerol (1-16:0, 2-18:1) acyltransferase, ER membrane | diglyceride (1-16:0, 2-18:1) + phosphatidylethanolamine (1-16:1, 2-16:1) → triglyceride (1-16:0, 2-18:1, 3-16:1) + 1-acylglycerophosphoethanolamine (16:1) | endoplasmic reticulum membrane | - | LRO1 | -
PC (1-18:1, 2-16:1) diacylglycerol (1-16:0, 2-18:1) acyltransferase, ER membrane | triglyceride (1-16:0, 2-18:1, 3-16:1) + 1-acylglycerophosphocholine (18:1) → diglyceride (1-16:0, 2-18:1) + phosphatidylcholine (1-18:1, 2-16:1) | endoplasmic reticulum membrane | - | LRO1 | -
PE (1-18:0, 2-16:1) diacylglycerol (1-16:0, 2-18:1) acyltransferase, ER membrane | diglyceride (1-16:0, 2-18:1) + phosphatidylethanolamine (1-18:0, 2-16:1) → triglyceride (1-16:0, 2-18:1, 3-16:1) + 1-acylglycerophosphoethanolamine (18:0) | endoplasmic reticulum membrane | - | LRO1 | -
PE (1-18:1, 2-16:1) diacylglycerol (1-16:0, 2-18:1) acyltransferase, ER membrane | diglyceride (1-16:0, 2-18:1) + phosphatidylethanolamine (1-18:1, 2-16:1) → triglyceride (1-16:0, 2-18:1, 3-16:1) + 1-acylglycerophosphoethanolamine (18:1) | endoplasmic reticulum membrane | - | LRO1 | -
PE (1-18:1, 2-18:1) diacylglycerol (1-18:1, 2-18:1) acyltransferase, ER membrane | triglyceride (1-18:1, 2-18:1, 3-18:1) + 1-acylglycerophosphoethanolamine (18:1) → diglyceride (1-18:1, 2-18:1) + phosphatidylethanolamine (1-18:1, 2-18:1) | endoplasmic reticulum membrane | - | LRO1 | -
cholinephosphotransferase (1-18:1, 2-18:1), ER membrane | diglyceride (1-18:1, 2-18:1) + CDP-choline → H+ + CMP + phosphatidylcholine (1-18:1, 2-18:1) | endoplasmic reticulum membrane | - | EPT1 | -
PC (1-18:1, 2-18:1) diacylglycerol (1-16:1, 2-16:1) acyltransferase, ER membrane | diglyceride (1-16:1, 2-16:1) + phosphatidylcholine (1-18:1, 2-18:1) → triglyceride (1-16:1, 2-16:1, 3-18:1) + 1-acylglycerophosphocholine (18:1) | endoplasmic reticulum membrane | - | LRO1 | -
PC (1-18:1, 2-18:1) diacylglycerol (1-16:0, 2-18:1) acyltransferase, ER membrane | triglyceride (1-16:0, 2-18:1, 3-18:1) + 1-acylglycerophosphocholine (18:1) → diglyceride (1-16:0, 2-18:1) + phosphatidylcholine (1-18:1, 2-18:1) | endoplasmic reticulum membrane | - | LRO1 | -
PE (1-16:0, 2-18:1) diacylglycerol (1-16:0, 2-18:1) acyltransferase, ER membrane | diglyceride (1-16:0, 2-18:1) + phosphatidylethanolamine (1-16:0, 2-18:1) → triglyceride (1-16:0, 2-18:1, 3-18:1) + 1-acylglycerophosphoethanolamine (16:0) | endoplasmic reticulum membrane | - | LRO1 | -
PC (1-16:0, 2-18:1) diacylglycerol (1-16:0, 2-18:1) acyltransferase, ER membrane | triglyceride (1-16:0, 2-18:1, 3-18:1) + 1-acylglycerophosphocholine (16:0) → diglyceride (1-16:0, 2-18:1) + phosphatidylcholine (1-16:0, 2-18:1) | endoplasmic reticulum membrane | - | LRO1 | -
PE (1-16:1, 2-18:1) diacylglycerol (1-16:0, 2-18:1) acyltransferase, ER membrane | diglyceride (1-16:0, 2-18:1) + phosphatidylethanolamine (1-16:1, 2-18:1) → triglyceride (1-16:0, 2-18:1, 3-18:1) + 1-acylglycerophosphoethanolamine (16:1) | endoplasmic reticulum membrane | - | LRO1 | -
PC (1-16:1, 2-18:1) diacylglycerol (1-16:0, 2-18:1) acyltransferase, ER membrane | triglyceride (1-16:0, 2-18:1, 3-18:1) + 1-acylglycerophosphocholine (16:1) → diglyceride (1-16:0, 2-18:1) + phosphatidylcholine (1-16:1, 2-18:1) | endoplasmic reticulum membrane | - | LRO1 | -
PE (1-18:0, 2-18:1) diacylglycerol (1-16:0, 2-18:1) acyltransferase, ER membrane | diglyceride (1-16:0, 2-18:1) + phosphatidylethanolamine (1-18:0, 2-18:1) → triglyceride (1-16:0, 2-18:1, 3-18:1) + 1-acylglycerophosphoethanolamine (18:0) | endoplasmic reticulum membrane | - | LRO1 | -
PC (1-18:0, 2-18:1) diacylglycerol (1-16:0, 2-18:1) acyltransferase, ER membrane | triglyceride (1-16:0, 2-18:1, 3-18:1) + 1-acylglycerophosphocholine (18:0) → diglyceride (1-16:0, 2-18:1) + phosphatidylcholine (1-18:0, 2-18:1) | endoplasmic reticulum membrane | - | LRO1 | -
PE (1-18:1, 2-18:1) diacylglycerol (1-16:0, 2-18:1) acyltransferase, ER membrane | diglyceride (1-16:0, 2-18:1) + phosphatidylethanolamine (1-18:1, 2-18:1) → triglyceride (1-16:0, 2-18:1, 3-18:1) + 1-acylglycerophosphoethanolamine (18:1) | endoplasmic reticulum membrane | - | LRO1 | -
PC (1-16:0, 2-16:1) diacylglycerol (1-16:0, 2-18:1) acyltransferase, ER membrane | diglyceride (1-16:0, 2-18:1) + phosphatidylcholine (1-16:0, 2-16:1) → triglyceride (1-16:0, 2-18:1, 3-16:1) + 1-acylglycerophosphocholine (16:0) | endoplasmic reticulum membrane | - | LRO1 | -
PC (1-16:0, 2-16:1) diacylglycerol (1-16:1, 2-18:1) acyltransferase, ER membrane | triglyceride (1-16:1, 2-18:1, 3-16:1) + 1-acylglycerophosphocholine (16:0) → diglyceride (1-16:1, 2-18:1) + phosphatidylcholine (1-16:0, 2-16:1) | endoplasmic reticulum membrane | - | LRO1 | -
cholinephosphotransferase (1-16:1, 2-18:1), ER membrane | diglyceride (1-16:1, 2-18:1) + CDP-choline → H+ + CMP + phosphatidylcholine (1-16:1, 2-18:1) | endoplasmic reticulum membrane | - | CPT1 | -
PC (1-16:1, 2-18:1) diacylglycerol (1-18:0, 2-16:1) acyltransferase, ER membrane | diglyceride (1-18:0, 2-16:1) + phosphatidylcholine (1-16:1, 2-18:1) → triglyceride (1-18:0, 2-16:1, 3-18:1) + 1-acylglycerophosphocholine (16:1) | endoplasmic reticulum membrane | - | LRO1 | -
PC (1-16:1, 2-16:1) diacylglycerol (1-16:1, 2-18:1) acyltransferase, ER membrane | triglyceride (1-16:1, 2-18:1, 3-16:1) + 1-acylglycerophosphocholine (16:1) → diglyceride (1-16:1, 2-18:1) + phosphatidylcholine (1-16:1, 2-16:1) | endoplasmic reticulum membrane | - | LRO1 | -
PE (1-16:0, 2-16:1) diacylglycerol (1-16:1, 2-18:1) acyltransferase, ER membrane | diglyceride (1-16:1, 2-18:1) + phosphatidylethanolamine (1-16:0, 2-16:1) → triglyceride (1-16:1, 2-18:1, 3-16:1) + 1-acylglycerophosphoethanolamine (16:0) | endoplasmic reticulum membrane | - | LRO1 | -
PC (1-18:0, 2-16:1) diacylglycerol (1-16:1, 2-18:1) acyltransferase, ER membrane | triglyceride (1-16:1, 2-18:1, 3-16:1) + 1-acylglycerophosphocholine (18:0) → diglyceride (1-16:1, 2-18:1) + phosphatidylcholine (1-18:0, 2-16:1) | endoplasmic reticulum membrane | - | LRO1 | -
PE (1-16:1, 2-16:1) diacylglycerol (1-16:1, 2-18:1) acyltransferase, ER membrane | diglyceride (1-16:1, 2-18:1) + phosphatidylethanolamine (1-16:1, 2-16:1) → triglyceride (1-16:1, 2-18:1, 3-16:1) + 1-acylglycerophosphoethanolamine (16:1) | endoplasmic reticulum membrane | - | LRO1 | -
PC (1-18:1, 2-16:1) diacylglycerol (1-16:1, 2-18:1) acyltransferase, ER membrane | triglyceride (1-16:1, 2-18:1, 3-16:1) + 1-acylglycerophosphocholine (18:1) → diglyceride (1-16:1, 2-18:1) + phosphatidylcholine (1-18:1, 2-16:1) | endoplasmic reticulum membrane | - | LRO1 | -
PE (1-18:0, 2-16:1) diacylglycerol (1-16:1, 2-18:1) acyltransferase, ER membrane | diglyceride (1-16:1, 2-18:1) + phosphatidylethanolamine (1-18:0, 2-16:1) → triglyceride (1-16:1, 2-18:1, 3-16:1) + 1-acylglycerophosphoethanolamine (18:0) | endoplasmic reticulum membrane | - | LRO1 | -
PE (1-18:1, 2-16:1) diacylglycerol (1-16:1, 2-18:1) acyltransferase, ER membrane | diglyceride (1-16:1, 2-18:1) + phosphatidylethanolamine (1-18:1, 2-16:1) → triglyceride (1-16:1, 2-18:1, 3-16:1) + 1-acylglycerophosphoethanolamine (18:1) | endoplasmic reticulum membrane | - | LRO1 | -
PE (1-16:0, 2-18:1) diacylglycerol (1-16:1, 2-18:1) acyltransferase, ER membrane | diglyceride (1-16:1, 2-18:1) + phosphatidylethanolamine (1-16:0, 2-18:1) → triglyceride (1-16:1, 2-18:1, 3-18:1) + 1-acylglycerophosphoethanolamine (16:0) | endoplasmic reticulum membrane | - | LRO1 | -
PC (1-16:0, 2-18:1) diacylglycerol (1-16:1, 2-18:1) acyltransferase, ER membrane | triglyceride (1-16:1, 2-18:1, 3-18:1) + 1-acylglycerophosphocholine (16:0) → diglyceride (1-16:1, 2-18:1) + phosphatidylcholine (1-16:0, 2-18:1) | endoplasmic reticulum membrane | - | LRO1 | -
PE (1-16:1, 2-18:1) diacylglycerol (1-16:1, 2-18:1) acyltransferase, ER membrane | diglyceride (1-16:1, 2-18:1) + phosphatidylethanolamine (1-16:1, 2-18:1) → triglyceride (1-16:1, 2-18:1, 3-18:1) + 1-acylglycerophosphoethanolamine (16:1) | endoplasmic reticulum membrane | - | LRO1 | -
PC (1-16:1, 2-18:1) diacylglycerol (1-16:1, 2-18:1) acyltransferase, ER membrane | triglyceride (1-16:1, 2-18:1, 3-18:1) + 1-acylglycerophosphocholine (16:1) → diglyceride (1-16:1, 2-18:1) + phosphatidylcholine (1-16:1, 2-18:1) | endoplasmic reticulum membrane | - | LRO1 | -
PE (1-18:0, 2-18:1) diacylglycerol (1-16:1, 2-18:1) acyltransferase, ER membrane | diglyceride (1-16:1, 2-18:1) + phosphatidylethanolamine (1-18:0, 2-18:1) → triglyceride (1-16:1, 2-18:1, 3-18:1) + 1-acylglycerophosphoethanolamine (18:0) | endoplasmic reticulum membrane | - | LRO1 | -
PC (1-18:0, 2-18:1) diacylglycerol (1-16:1, 2-18:1) acyltransferase, ER membrane | triglyceride (1-16:1, 2-18:1, 3-18:1) + 1-acylglycerophosphocholine (18:0) → diglyceride (1-16:1, 2-18:1) + phosphatidylcholine (1-18:0, 2-18:1) | endoplasmic reticulum membrane | - | LRO1 | -
PE (1-18:1, 2-18:1) diacylglycerol (1-16:1, 2-18:1) acyltransferase, ER membrane | diglyceride (1-16:1, 2-18:1) + phosphatidylethanolamine (1-18:1, 2-18:1) → triglyceride (1-16:1, 2-18:1, 3-18:1) + 1-acylglycerophosphoethanolamine (18:1) | endoplasmic reticulum membrane | - | LRO1 | -
PC (1-18:1, 2-18:1) diacylglycerol (1-16:1, 2-18:1) acyltransferase, ER membrane | triglyceride (1-16:1, 2-18:1, 3-18:1) + 1-acylglycerophosphocholine (18:1) → diglyceride (1-16:1, 2-18:1) + phosphatidylcholine (1-18:1, 2-18:1) | endoplasmic reticulum membrane | - | LRO1 | -
PC (1-16:0, 2-16:1) diacylglycerol (1-16:1, 2-18:1) acyltransferase, ER membrane | diglyceride (1-16:1, 2-18:1) + phosphatidylcholine (1-16:0, 2-16:1) → triglyceride (1-16:1, 2-18:1, 3-16:1) + 1-acylglycerophosphocholine (16:0) | endoplasmic reticulum membrane | - | LRO1 | -
PC (1-16:0, 2-16:1) diacylglycerol (1-18:0, 2-18:1) acyltransferase, ER membrane | triglyceride (1-18:0, 2-18:1, 3-16:1) + 1-acylglycerophosphocholine (16:0) → diglyceride (1-18:0, 2-18:1) + phosphatidylcholine (1-16:0, 2-16:1) | endoplasmic reticulum membrane | - | LRO1 | -
cholinephosphotransferase (1-18:0, 2-18:1), ER membrane | diglyceride (1-18:0, 2-18:1) + CDP-choline → H+ + CMP + phosphatidylcholine (1-18:0, 2-18:1) | endoplasmic reticulum membrane | - | CPT1 | -
PC (1-18:0, 2-18:1) diacylglycerol (1-18:0, 2-16:1) acyltransferase, ER membrane | diglyceride (1-18:0, 2-16:1) + phosphatidylcholine (1-18:0, 2-18:1) → triglyceride (1-18:0, 2-16:1, 3-18:1) + 1-acylglycerophosphocholine (18:0) | endoplasmic reticulum membrane | - | LRO1 | -
PC (1-18:0, 2-16:1) diacylglycerol (1-18:0, 2-18:1) acyltransferase, ER membrane | triglyceride (1-18:0, 2-18:1, 3-16:1) + 1-acylglycerophosphocholine (18:0) → diglyceride (1-18:0, 2-18:1) + phosphatidylcholine (1-18:0, 2-16:1) | endoplasmic reticulum membrane | - | LRO1 | -
PE (1-16:0, 2-16:1) diacylglycerol (1-18:0, 2-18:1) acyltransferase, ER membrane | diglyceride (1-18:0, 2-18:1) + phosphatidylethanolamine (1-16:0, 2-16:1) → triglyceride (1-18:0, 2-18:1, 3-16:1) + 1-acylglycerophosphoethanolamine (16:0) | endoplasmic reticulum membrane | - | LRO1 | -
PC (1-16:1, 2-16:1) diacylglycerol (1-18:0, 2-18:1) acyltransferase, ER membrane | triglyceride (1-18:0, 2-18:1, 3-16:1) + 1-acylglycerophosphocholine (16:1) → diglyceride (1-18:0, 2-18:1) + phosphatidylcholine (1-16:1, 2-16:1) | endoplasmic reticulum membrane | - | LRO1 | -
PE (1-16:1, 2-16:1) diacylglycerol (1-18:0, 2-18:1) acyltransferase, ER membrane | diglyceride (1-18:0, 2-18:1) + phosphatidylethanolamine (1-16:1, 2-16:1) → triglyceride (1-18:0, 2-18:1, 3-16:1) + 1-acylglycerophosphoethanolamine (16:1) | endoplasmic reticulum membrane | - | LRO1 | -
PC (1-18:1, 2-16:1) diacylglycerol (1-18:0, 2-18:1) acyltransferase, ER membrane | triglyceride (1-18:0, 2-18:1, 3-16:1) + 1-acylglycerophosphocholine (18:1) → diglyceride (1-18:0, 2-18:1) + phosphatidylcholine (1-18:1, 2-16:1) | endoplasmic reticulum membrane | - | LRO1 | -
PE (1-18:0, 2-16:1) diacylglycerol (1-18:0, 2-18:1) acyltransferase, ER membrane | diglyceride (1-18:0, 2-18:1) + phosphatidylethanolamine (1-18:0, 2-16:1) → triglyceride (1-18:0, 2-18:1, 3-16:1) + 1-acylglycerophosphoethanolamine (18:0) | endoplasmic reticulum membrane | - | LRO1 | -
PE (1-18:1, 2-16:1) diacylglycerol (1-18:0, 2-18:1) acyltransferase, ER membrane | diglyceride (1-18:0, 2-18:1) + phosphatidylethanolamine (1-18:1, 2-16:1) → triglyceride (1-18:0, 2-18:1, 3-16:1) + 1-acylglycerophosphoethanolamine (18:1) | endoplasmic reticulum membrane | - | LRO1 | -
PE (1-16:0, 2-18:1) diacylglycerol (1-18:0, 2-18:1) acyltransferase, ER membrane | diglyceride (1-18:0, 2-18:1) + phosphatidylethanolamine (1-16:0, 2-18:1) → triglyceride (1-18:0, 2-18:1, 3-18:1) + 1-acylglycerophosphoethanolamine (16:0) | endoplasmic reticulum membrane | - | LRO1 | -
PC (1-16:0, 2-18:1) diacylglycerol (1-18:0, 2-18:1) acyltransferase, ER membrane | triglyceride (1-18:0, 2-18:1, 3-18:1) + 1-acylglycerophosphocholine (16:0) → diglyceride (1-18:0, 2-18:1) + phosphatidylcholine (1-16:0, 2-18:1) | endoplasmic reticulum membrane | - | LRO1 | -
PE (1-16:1, 2-18:1) diacylglycerol (1-18:0, 2-18:1) acyltransferase, ER membrane | diglyceride (1-18:0, 2-18:1) + phosphatidylethanolamine (1-16:1, 2-18:1) → triglyceride (1-18:0, 2-18:1, 3-18:1) + 1-acylglycerophosphoethanolamine (16:1) | endoplasmic reticulum membrane | - | LRO1 | -
PC (1-16:1, 2-18:1) diacylglycerol (1-18:0, 2-18:1) acyltransferase, ER membrane | triglyceride (1-18:0, 2-18:1, 3-18:1) + 1-acylglycerophosphocholine (16:1) → diglyceride (1-18:0, 2-18:1) + phosphatidylcholine (1-16:1, 2-18:1) | endoplasmic reticulum membrane | - | LRO1 | -
PE (1-18:0, 2-18:1) diacylglycerol (1-18:0, 2-18:1) acyltransferase, ER membrane | diglyceride (1-18:0, 2-18:1) + phosphatidylethanolamine (1-18:0, 2-18:1) → triglyceride (1-18:0, 2-18:1, 3-18:1) + 1-acylglycerophosphoethanolamine (18:0) | endoplasmic reticulum membrane | - | LRO1 | -
PC (1-18:0, 2-18:1) diacylglycerol (1-18:0, 2-18:1) acyltransferase, ER membrane | triglyceride (1-18:0, 2-18:1, 3-18:1) + 1-acylglycerophosphocholine (18:0) → diglyceride (1-18:0, 2-18:1) + phosphatidylcholine (1-18:0, 2-18:1) | endoplasmic reticulum membrane | - | LRO1 | -
PE (1-18:1, 2-18:1) diacylglycerol (1-18:0, 2-18:1) acyltransferase, ER membrane | diglyceride (1-18:0, 2-18:1) + phosphatidylethanolamine (1-18:1, 2-18:1) → triglyceride (1-18:0, 2-18:1, 3-18:1) + 1-acylglycerophosphoethanolamine (18:1) | endoplasmic reticulum membrane | - | LRO1 | -
PC (1-18:1, 2-18:1) diacylglycerol (1-18:0, 2-18:1) acyltransferase, ER membrane | triglyceride (1-18:0, 2-18:1, 3-18:1) + 1-acylglycerophosphocholine (18:1) → diglyceride (1-18:0, 2-18:1) + phosphatidylcholine (1-18:1, 2-18:1) | endoplasmic reticulum membrane | - | LRO1 | -
PC (1-16:0, 2-16:1) diacylglycerol (1-18:0, 2-18:1) acyltransferase, ER membrane | diglyceride (1-18:0, 2-18:1) + phosphatidylcholine (1-16:0, 2-16:1) → triglyceride (1-18:0, 2-18:1, 3-16:1) + 1-acylglycerophosphocholine (16:0) | endoplasmic reticulum membrane | - | LRO1 | -
PC (1-16:0, 2-16:1) diacylglycerol (1-18:1, 2-18:1) acyltransferase, ER membrane | triglyceride (1-18:1, 2-18:1, 3-16:1) + 1-acylglycerophosphocholine (16:0) → diglyceride (1-18:1, 2-18:1) + phosphatidylcholine (1-16:0, 2-16:1) | endoplasmic reticulum membrane | - | LRO1 | -
cholinephosphotransferase (1-18:1, 2-18:1), ER membrane | diglyceride (1-18:1, 2-18:1) + CDP-choline → H+ + CMP + phosphatidylcholine (1-18:1, 2-18:1) | endoplasmic reticulum membrane | - | CPT1 | -
PC (1-18:1, 2-18:1) diacylglycerol (1-18:0, 2-16:1) acyltransferase, ER membrane | diglyceride (1-18:0, 2-16:1) + phosphatidylcholine (1-18:1, 2-18:1) → triglyceride (1-18:0, 2-16:1, 3-18:1) + 1-acylglycerophosphocholine (18:1) | endoplasmic reticulum membrane | - | LRO1 | -
PC (1-18:1, 2-16:1) diacylglycerol (1-18:1, 2-18:1) acyltransferase, ER membrane | triglyceride (1-18:1, 2-18:1, 3-16:1) + 1-acylglycerophosphocholine (18:1) → diglyceride (1-18:1, 2-18:1) + phosphatidylcholine (1-18:1, 2-16:1) | endoplasmic reticulum membrane | - | LRO1 | -
PE (1-16:0, 2-16:1) diacylglycerol (1-18:1, 2-18:1) acyltransferase, ER membrane | diglyceride (1-18:1, 2-18:1) + phosphatidylethanolamine (1-16:0, 2-16:1) → triglyceride (1-18:1, 2-18:1, 3-16:1) + 1-acylglycerophosphoethanolamine (16:0) | endoplasmic reticulum membrane | - | LRO1 | -
PC (1-16:1, 2-16:1) diacylglycerol (1-18:1, 2-18:1) acyltransferase, ER membrane | triglyceride (1-18:1, 2-18:1, 3-16:1) + 1-acylglycerophosphocholine (16:1) → diglyceride (1-18:1, 2-18:1) + phosphatidylcholine (1-16:1, 2-16:1) | endoplasmic reticulum membrane | - | LRO1 | -
PE (1-16:1, 2-16:1) diacylglycerol (1-18:1, 2-18:1) acyltransferase, ER membrane | diglyceride (1-18:1, 2-18:1) + phosphatidylethanolamine (1-16:1, 2-16:1) → triglyceride (1-18:1, 2-18:1, 3-16:1) + 1-acylglycerophosphoethanolamine (16:1) | endoplasmic reticulum membrane | - | LRO1 | -
PC (1-18:0, 2-16:1) diacylglycerol (1-18:1, 2-18:1) acyltransferase, ER membrane | triglyceride (1-18:1, 2-18:1, 3-16:1) + 1-acylglycerophosphocholine (18:0) → diglyceride (1-18:1, 2-18:1) + phosphatidylcholine (1-18:0, 2-16:1) | endoplasmic reticulum membrane | - | LRO1 | -
PE (1-18:0, 2-16:1) diacylglycerol (1-18:1, 2-18:1) acyltransferase, ER membrane | diglyceride (1-18:1, 2-18:1) + phosphatidylethanolamine (1-18:0, 2-16:1) → triglyceride (1-18:1, 2-18:1, 3-16:1) + 1-acylglycerophosphoethanolamine (18:0) | endoplasmic reticulum membrane | - | LRO1 | -
PE (1-18:1, 2-16:1) diacylglycerol (1-18:1, 2-18:1) acyltransferase, ER membrane | diglyceride (1-18:1, 2-18:1) + phosphatidylethanolamine (1-18:1, 2-16:1) → triglyceride (1-18:1, 2-18:1, 3-16:1) + 1-acylglycerophosphoethanolamine (18:1) | endoplasmic reticulum membrane | - | LRO1 | -
PE (1-16:0, 2-18:1) diacylglycerol (1-18:1, 2-18:1) acyltransferase, ER membrane | diglyceride (1-18:1, 2-18:1) + phosphatidylethanolamine (1-16:0, 2-18:1) → triglyceride (1-18:1, 2-18:1, 3-18:1) + 1-acylglycerophosphoethanolamine (16:0) | endoplasmic reticulum membrane | - | LRO1 | -
PC (1-16:0, 2-18:1) diacylglycerol (1-18:1, 2-18:1) acyltransferase, ER membrane | triglyceride (1-18:1, 2-18:1, 3-18:1) + 1-acylglycerophosphocholine (16:0) → diglyceride (1-18:1, 2-18:1) + phosphatidylcholine (1-16:0, 2-18:1) | endoplasmic reticulum membrane | - | LRO1 | -
PE (1-16:1, 2-18:1) diacylglycerol (1-18:1, 2-18:1) acyltransferase, ER membrane | diglyceride (1-18:1, 2-18:1) + phosphatidylethanolamine (1-16:1, 2-18:1) → triglyceride (1-18:1, 2-18:1, 3-18:1) + 1-acylglycerophosphoethanolamine (16:1) | endoplasmic reticulum membrane | - | LRO1 | -
PC (1-16:1, 2-18:1) diacylglycerol (1-18:1, 2-18:1) acyltransferase, ER membrane | triglyceride (1-18:1, 2-18:1, 3-18:1) + 1-acylglycerophosphocholine (16:1) → diglyceride (1-18:1, 2-18:1) + phosphatidylcholine (1-16:1, 2-18:1) | endoplasmic reticulum membrane | - | LRO1 | -
PE (1-18:0, 2-18:1) diacylglycerol (1-18:1, 2-18:1) acyltransferase, ER membrane | diglyceride (1-18:1, 2-18:1) + phosphatidylethanolamine (1-18:0, 2-18:1) → triglyceride (1-18:1, 2-18:1, 3-18:1) + 1-acylglycerophosphoethanolamine (18:0) | endoplasmic reticulum membrane | - | LRO1 | -
PC (1-18:0, 2-18:1) diacylglycerol (1-18:1, 2-18:1) acyltransferase, ER membrane | triglyceride (1-18:1, 2-18:1, 3-18:1) + 1-acylglycerophosphocholine (18:0) → diglyceride (1-18:1, 2-18:1) + phosphatidylcholine (1-18:0, 2-18:1) | endoplasmic reticulum membrane | - | LRO1 | -
PE (1-18:1, 2-18:1) diacylglycerol (1-18:1, 2-18:1) acyltransferase, ER membrane | diglyceride (1-18:1, 2-18:1) + phosphatidylethanolamine (1-18:1, 2-18:1) → triglyceride (1-18:1, 2-18:1, 3-18:1) + 1-acylglycerophosphoethanolamine (18:1) | endoplasmic reticulum membrane | - | LRO1 | -
PC (1-18:1, 2-18:1) diacylglycerol (1-18:1, 2-18:1) acyltransferase, ER membrane | triglyceride (1-18:1, 2-18:1, 3-18:1) + 1-acylglycerophosphocholine (18:1) → diglyceride (1-18:1, 2-18:1) + phosphatidylcholine (1-18:1, 2-18:1) | endoplasmic reticulum membrane | - | LRO1 | -
PC (1-16:0, 2-16:1) diacylglycerol (1-18:1, 2-18:1) acyltransferase, ER membrane | diglyceride (1-18:1, 2-18:1) + phosphatidylcholine (1-16:0, 2-16:1) → triglyceride (1-18:1, 2-18:1, 3-16:1) + 1-acylglycerophosphocholine (16:0) | endoplasmic reticulum membrane | - | LRO1 | -
LPC phospholipase B (16:0), ER membrane | H2O + 1-acylglycerophosphocholine (16:0) → H+ + palmitate + sn-glycero-3-phosphocholine | endoplasmic reticulum membrane | - | NTE1 | -
fatty-acid--CoA ligase (hexadecanoate), ER membrane | coenzyme A + ATP + palmitate → palmitoyl-CoA + AMP + diphosphate | endoplasmic reticulum membrane | - | FAA4 | -
elongase II (3-oxooctadecanoyl-CoA) | malonyl-CoA + H+ + palmitoyl-CoA → coenzyme A + carbon dioxide + 3-oxooctadecanoyl-CoA | endoplasmic reticulum membrane | - | ELO2 | -
B-ketoacyl-CoA reductase (3-hydroxyoctadecanoyl-CoA) | H+ + 3-oxooctadecanoyl-CoA + NADPH → NADP(+) + 3-hydroxyoctadecanoyl-CoA | endoplasmic reticulum membrane | - | IFA38 | -
B-hydroxyacyl-CoA dehydratase (trans-octadec-2-enoyl-CoA) | 3-hydroxyoctadecanoyl-CoA → H2O + trans-octadec-2-enoyl-CoA | endoplasmic reticulum membrane | - | PHS1 | -
B-hydroxyacyl-CoA dehydratase (trans-octadec-2-enoyl-CoA) | H2O + trans-octadec-2-enoyl-CoA → 3-hydroxyoctadecanoyl-CoA | endoplasmic reticulum membrane | - | PHS1 | -
trans-2-enoyl-CoA reductase (n-C18:0CoA) | H+ + NADPH + trans-octadec-2-enoyl-CoA → stearoyl-CoA + NADP(+) | endoplasmic reticulum membrane | - | TSC13 | -
fatty-acid--CoA ligase (octadecanoate), ER membrane | stearoyl-CoA + AMP + diphosphate → coenzyme A + ATP + stearate | endoplasmic reticulum membrane | - | FAA4 | -
fatty-acid--CoA ligase (octadecanoate), ER membrane | coenzyme A + ATP + stearate → stearoyl-CoA + AMP + diphosphate | endoplasmic reticulum membrane | - | FAA4 | -
fatty-acid--CoA ligase (octadecanoate), ER membrane | stearoyl-CoA + AMP + diphosphate → coenzyme A + ATP + stearate | endoplasmic reticulum membrane | - | FAA1 | -
fatty-acid--CoA ligase (octadecanoate), ER membrane | coenzyme A + ATP + stearate → stearoyl-CoA + AMP + diphosphate | endoplasmic reticulum membrane | - | FAA1 | -
glycerol-3-phosphate acyltransferase (18:0), ER membrane | stearoyl-CoA + glycerol 3-phosphate → coenzyme A + 1-acyl-sn-glycerol 3-phosphate (18:0) | endoplasmic reticulum membrane | - | GPT2 | -
1-acyl-sn-glycerol-3-phosphate acyltransferase (1-18:0, 2-16:1), ER membrane | palmitoleoyl-CoA(4-) + 1-acyl-sn-glycerol 3-phosphate (18:0) → coenzyme A + phosphatidate (1-18:0, 2-16:1) | endoplasmic reticulum membrane | - | ALE1 | -
CDP-diacylglycerol synthase (1-18:0, 2-16:1), ER membrane | H+ + phosphatidate (1-18:0, 2-16:1) + CTP → diphosphate + CDP-diacylglycerol (1-18:0, 2-16:1) | endoplasmic reticulum membrane | - | CDS1 | -
CDP-diacylglycerol synthase (1-18:0, 2-16:1), ER membrane | diphosphate + CDP-diacylglycerol (1-18:0, 2-16:1) → H+ + phosphatidate (1-18:0, 2-16:1) + CTP | endoplasmic reticulum membrane | - | CDS1 | -
CDP-diacylglycerol synthase (1-16:1, 2-16:1), ER membrane | H+ + phosphatidate (1-16:1, 2-16:1) + CTP → diphosphate + CDP-diacylglycerol (1-16:1, 2-16:1) | endoplasmic reticulum membrane | - | CDS1 | -
CDP-diacylglycerol synthase (1-16:1, 2-16:1), ER membrane | diphosphate + CDP-diacylglycerol (1-16:1, 2-16:1) → H+ + phosphatidate (1-16:1, 2-16:1) + CTP | endoplasmic reticulum membrane | - | CDS1 | -
CDP-diacylglycerol synthase (1-16:0, 2-18:1), ER membrane | H+ + phosphatidate (1-16:0, 2-18:1) + CTP → diphosphate + CDP-diacylglycerol (1-16:0, 2-18:1) | endoplasmic reticulum membrane | - | CDS1 | -
CDP-diacylglycerol synthase (1-16:0, 2-18:1), ER membrane | diphosphate + CDP-diacylglycerol (1-16:0, 2-18:1) → H+ + phosphatidate (1-16:0, 2-18:1) + CTP | endoplasmic reticulum membrane | - | CDS1 | -
CDP-diacylglycerol synthase (1-16:1, 2-18:1), ER membrane | H+ + phosphatidate (1-16:1, 2-18:1) + CTP → diphosphate + CDP-diacylglycerol (1-16:1, 2-18:1) | endoplasmic reticulum membrane | - | CDS1 | -
CDP-diacylglycerol synthase (1-16:1, 2-18:1), ER membrane | diphosphate + CDP-diacylglycerol (1-16:1, 2-18:1) → H+ + phosphatidate (1-16:1, 2-18:1) + CTP | endoplasmic reticulum membrane | - | CDS1 | -
CDP-diacylglycerol synthase (1-18:0, 2-18:1), ER membrane | H+ + phosphatidate (1-18:0, 2-18:1) + CTP → diphosphate + CDP-diacylglycerol (1-18:0, 2-18:1) | endoplasmic reticulum membrane | - | CDS1 | -
CDP-diacylglycerol synthase (1-18:0, 2-18:1), ER membrane | diphosphate + CDP-diacylglycerol (1-18:0, 2-18:1) → H+ + phosphatidate (1-18:0, 2-18:1) + CTP | endoplasmic reticulum membrane | - | CDS1 | -
CDP-diacylglycerol synthase (1-18:1, 2-18:1), ER membrane | H+ + phosphatidate (1-18:1, 2-18:1) + CTP → diphosphate + CDP-diacylglycerol (1-18:1, 2-18:1) | endoplasmic reticulum membrane | - | CDS1 | -
CDP-diacylglycerol synthase (1-18:1, 2-18:1), ER membrane | diphosphate + CDP-diacylglycerol (1-18:1, 2-18:1) → H+ + phosphatidate (1-18:1, 2-18:1) + CTP | endoplasmic reticulum membrane | - | CDS1 | -
PS synthase (1-18:1, 2-18:1), ER membrane | CDP-diacylglycerol (1-18:1, 2-18:1) + L-serine → H+ + CMP + phosphatidyl-L-serine (1-18:1, 2-18:1) | endoplasmic reticulum membrane | - | CHO1 | -
PI synthase (1-18:1, 2-18:1), ER membrane | CDP-diacylglycerol (1-18:1, 2-18:1) + myo-inositol → H+ + CMP + 1-phosphatidyl-1D-myo-inositol (1-18:1, 2-18:1) | endoplasmic reticulum membrane | - | PIS1 | -
PS synthase (1-18:0, 2-18:1), ER membrane | CDP-diacylglycerol (1-18:0, 2-18:1) + L-serine → H+ + CMP + phosphatidyl-L-serine (1-18:0, 2-18:1) | endoplasmic reticulum membrane | - | CHO1 | -
PI synthase (1-18:0, 2-18:1), ER membrane | CDP-diacylglycerol (1-18:0, 2-18:1) + myo-inositol → H+ + CMP + 1-phosphatidyl-1D-myo-inositol (1-18:0, 2-18:1) | endoplasmic reticulum membrane | - | PIS1 | -
lysoPI acyltransferase (1-18:0, 2-18:1), ER membrane | coenzyme A + 1-phosphatidyl-1D-myo-inositol (1-18:0, 2-18:1) → stearoyl-CoA + sn-2-acyl-1-lysophosphatidylinositol (18:1) | endoplasmic reticulum membrane | - | CST26 | -
dihydroxyacetone phosphate acyltransferase (18:0), ER membrane | stearoyl-CoA + dihydroxyacetone phosphate → coenzyme A + acylglycerone phosphate (18:0) | endoplasmic reticulum membrane | - | GPT2 | -
acyl dhap reductase (18:0), ER membrane | H+ + NADPH + acylglycerone phosphate (18:0) → NADP(+) + 1-acyl-sn-glycerol 3-phosphate (18:0) | endoplasmic reticulum membrane | - | AYR1 | -
1-acyl-sn-glycerol-3-phosphate acyltransferase (1-18:0, 2-18:1), ER membrane | oleoyl-CoA + 1-acyl-sn-glycerol 3-phosphate (18:0) → coenzyme A + phosphatidate (1-18:0, 2-18:1) | endoplasmic reticulum membrane | - | SLC1 | -
1-acyl-sn-glycerol-3-phosphate acyltransferase (1-18:0, 2-18:1), ER membrane | oleoyl-CoA + 1-acyl-sn-glycerol 3-phosphate (18:0) → coenzyme A + phosphatidate (1-18:0, 2-18:1) | endoplasmic reticulum membrane | - | ALE1 | -
lysoPI acyltransferase (1-18:0, 2-16:1), ER membrane | stearoyl-CoA + sn-2-acyl-1-lysophosphatidylinositol (16:1) → coenzyme A + 1-phosphatidyl-1D-myo-inositol (1-18:0, 2-16:1) | endoplasmic reticulum membrane | - | CST26 | -
lysoPI acyltransferase (1-18:0, 2-18:1), ER membrane | stearoyl-CoA + sn-2-acyl-1-lysophosphatidylinositol (18:1) → coenzyme A + 1-phosphatidyl-1D-myo-inositol (1-18:0, 2-18:1) | endoplasmic reticulum membrane | - | CST26 | -
PS synthase (1-16:1, 2-18:1), ER membrane | CDP-diacylglycerol (1-16:1, 2-18:1) + L-serine → H+ + CMP + phosphatidyl-L-serine (1-16:1, 2-18:1) | endoplasmic reticulum membrane | - | CHO1 | -
PI synthase (1-16:1, 2-18:1), ER membrane | CDP-diacylglycerol (1-16:1, 2-18:1) + myo-inositol → H+ + CMP + 1-phosphatidyl-1D-myo-inositol (1-16:1, 2-18:1) | endoplasmic reticulum membrane | - | PIS1 | -
PS synthase (1-16:0, 2-18:1), ER membrane | CDP-diacylglycerol (1-16:0, 2-18:1) + L-serine → H+ + CMP + phosphatidyl-L-serine (1-16:0, 2-18:1) | endoplasmic reticulum membrane | - | CHO1 | -
PI synthase (1-16:0, 2-18:1), ER membrane | CDP-diacylglycerol (1-16:0, 2-18:1) + myo-inositol → H+ + CMP + 1-phosphatidyl-1D-myo-inositol (1-16:0, 2-18:1) | endoplasmic reticulum membrane | - | PIS1 | -
PS synthase (1-16:1, 2-16:1), ER membrane | CDP-diacylglycerol (1-16:1, 2-16:1) + L-serine → H+ + CMP + phosphatidyl-L-serine (1-16:1, 2-16:1) | endoplasmic reticulum membrane | - | CHO1 | -
PI synthase (1-16:1, 2-16:1), ER membrane | CDP-diacylglycerol (1-16:1, 2-16:1) + myo-inositol → H+ + CMP + 1-phosphatidyl-1D-myo-inositol (1-16:1, 2-16:1) | endoplasmic reticulum membrane | - | PIS1 | -
PS synthase (1-18:0, 2-16:1), ER membrane | CDP-diacylglycerol (1-18:0, 2-16:1) + L-serine → H+ + CMP + phosphatidyl-L-serine (1-18:0, 2-16:1) | endoplasmic reticulum membrane | - | CHO1 | -
PI synthase (1-18:0, 2-16:1), ER membrane | CDP-diacylglycerol (1-18:0, 2-16:1) + myo-inositol → H+ + CMP + 1-phosphatidyl-1D-myo-inositol (1-18:0, 2-16:1) | endoplasmic reticulum membrane | - | PIS1 | -
palmitoyl-CoA desaturase (n-C16:0CoA -> n-C16:1CoA), ER membrane | H+ + palmitoyl-CoA + oxygen + NADH → palmitoleoyl-CoA(4-) + 2 H2O + NAD | endoplasmic reticulum membrane | - | OLE1 | -
acyl-CoA:sterol acyltransferase (palmitoleoyl-CoA:episterol), ER membrane | episterol + palmitoleoyl-CoA(4-) → coenzyme A + episteryl palmitoleate | endoplasmic reticulum membrane | - | ARE1 | -
acyl-CoA:sterol acyltransferase (palmitoleoyl-CoA:episterol), ER membrane | coenzyme A + episteryl palmitoleate → episterol + palmitoleoyl-CoA(4-) | endoplasmic reticulum membrane | - | ARE1 | -
acyl-CoA:sterol acyltransferase (palmitoleoyl-CoA:ergosterol), ER membrane | ergosterol + palmitoleoyl-CoA(4-) → coenzyme A + ergosteryl palmitoleate | endoplasmic reticulum membrane | - | ARE1 | -
acyl-CoA:sterol acyltransferase (palmitoleoyl-CoA:ergosterol), ER membrane | coenzyme A + ergosteryl palmitoleate → ergosterol + palmitoleoyl-CoA(4-) | endoplasmic reticulum membrane | - | ARE1 | -
acyl-CoA:sterol acyltransferase (palmitoleoyl-CoA:ergosterol), ER membrane | ergosterol + palmitoleoyl-CoA(4-) → coenzyme A + ergosteryl palmitoleate | endoplasmic reticulum membrane | - | ARE2 | -
acyl-CoA:sterol acyltransferase (palmitoleoyl-CoA:ergosterol), ER membrane | coenzyme A + ergosteryl palmitoleate → ergosterol + palmitoleoyl-CoA(4-) | endoplasmic reticulum membrane | - | ARE2 | -
acyl-CoA:sterol acyltransferase (palmitoleoyl-CoA:fecosterol), ER membrane | fecosterol + palmitoleoyl-CoA(4-) → coenzyme A + fecosteryl palmitoleate | endoplasmic reticulum membrane | - | ARE1 | -
acyl-CoA:sterol acyltransferase (palmitoleoyl-CoA:fecosterol), ER membrane | coenzyme A + fecosteryl palmitoleate → fecosterol + palmitoleoyl-CoA(4-) | endoplasmic reticulum membrane | - | ARE1 | -
acyl-CoA:sterol acyltransferase (palmitoleoyl-CoA:lanosterol), ER membrane | lanosterol + palmitoleoyl-CoA(4-) → coenzyme A + lanosteryl palmitoleate | endoplasmic reticulum membrane | - | ARE1 | -
acyl-CoA:sterol acyltransferase (palmitoleoyl-CoA:lanosterol), ER membrane | coenzyme A + lanosteryl palmitoleate → lanosterol + palmitoleoyl-CoA(4-) | endoplasmic reticulum membrane | - | ARE1 | -
acyl-CoA:sterol acyltransferase (palmitoleoyl-CoA:zymosterol), ER membrane | zymosterol + palmitoleoyl-CoA(4-) → coenzyme A + zymosteryl palmitoleate | endoplasmic reticulum membrane | - | ARE1 | -